SRR9220135.asm1 (Gibbons-Lab/2021_microbiome_course_data): penicillin breakdown
Organism: an organism or community that the file does not name
3 reactions and 4 genes.
The model file names no subsystems; reactions are grouped by the subsystem or pathway that their identifiers have in BiGG, VMH, KEGG or MetaCyc, so a group may be only a fragment of its pathway.

1. 6 aminopenicillanic acid transport via outer membrane porin
   6 Aminopenicillanic acid [extracellular space] ⇌ 6 Aminopenicillanic acid [periplasm]
   Genes: k141_106_25 or k141_24_21 or k141_269_1 or k141_273_20

2. Penicillin Amidase, EC 3.5.1.11
   H2O + Penicillin G C16H18N2O4S ⇌ 6 Aminopenicillanic acid + Phenylacetic acid  (periplasm)

3. Penicillin transport via outer membrane porin
   Penicillin G C16H18N2O4S [extracellular space] ⇌ Penicillin G C16H18N2O4S [periplasm]
   Genes: k141_106_25 or k141_24_21 or k141_269_1 or k141_273_20